One subsystem of HNC47_without_fbc (Kange2014/dGSMEF), a genome-scale metabolic model of an organism or community that the file does not name: 142 reactions and 78 genes.
The model file names no subsystems; reactions are grouped by the subsystem or pathway that their identifiers have in BiGG, VMH, KEGG or MetaCyc, so a group may be only a fragment of its pathway.

- H2O + 2',3'-Cyclic UMP -> 3'-UMP + H+ in the periplasm. 2',3'-cyclic-nucleotide phosphodiesterase (UMP) (periplasm) (EC 3.1.4.16), encoded by HNC47_04215.
- 3'-UMP + H2O -> Phosphate + Uridine in the periplasm. 3'-nucleotidase (UMP) (periplasm) (EC 3.1.3.6), encoded by HNC47_04215.
- H2O + 2',3'-Cyclic CMP -> H+ + 3'-cmp in the periplasm. 2',3'-cyclic-nucleotide phosphodiesterase (CMP) (periplasm) (EC 3.1.4.16), encoded by HNC47_04215.
- H2O + 3'-cmp -> Phosphate + Cytidine in the periplasm. 3'-nucleotidase (CMP) (periplasm) (EC 3.1.3.6), encoded by HNC47_04215.
- H2O + 2',3'-Cyclic AMP -> 3'-AMP + H+ in the periplasm. 2',3'-cyclic-nucleotide phosphodiesterase (AMP) (periplasm) (EC 3.1.4.16), encoded by HNC47_04215.
- H2O + 3'-AMP -> Phosphate + Adenosine in the periplasm. 3'-nucleotidase (AMP) (periplasm) (EC 3.1.3.6), encoded by HNC47_04215.
- H2O + 2',3'-Cyclic GMP -> H+ + 3'-GMP in the periplasm. 2',3'-cyclic-nucleotide phosphodiesterase (GMP) (periplasm) (EC 3.1.4.16), encoded by HNC47_04215.
- H2O + 3'-GMP -> Phosphate + Guanosine in the periplasm. 3'-nucleotidase (GMP) (periplasm) (EC 3.1.3.6), encoded by HNC47_04215.
- AMP + ATP <-> 2 ADP in the cytosol. Adenylate kinase (EC 2.7.4.3), encoded by HNC47_00449.
- GTP + AMP <-> ADP + GDP in the cytosol. Adentylate kinase (GTP) (EC 2.7.4.10, 2.7.4.4), encoded by HNC47_00449.
- ATP -> Diphosphate + CAMP in the cytosol. Adenylate cyclase (EC 4.6.1.1), encoded by HNC47_03760.
- H2O + CAMP -> AMP + H+ in the cytosol. 3',5'-cyclic-nucleotide phosphodiesterase (EC 3.1.4.17, 3.1.4.53), encoded by HNC47_01475.
- ADPribose + H2O -> Alpha-D-Ribose 5-phosphate + AMP + 2 H+ in the cytosol. ADPribose diphosphatase (EC 3.6.1.13), encoded by HNC47_03304 or HNC47_02938.
- H2O + AMP -> Adenine + Alpha-D-Ribose 5-phosphate in the cytosol. AMP nucleosidase (EC 3.2.2.4), encoded by HNC47_01929.
- H2O + Adenine + H+ -> Ammonium + Hypoxanthine in the cytosol. Adenine deaminase (EC 3.5.4.2), encoded by HNC47_03614.
- Hypoxanthine + H2O + NAD+ -> NADH + H+ + Xanthine in the cytosol. Hypoxanthine dehydrogenase (EC 1.17.1.4), encoded by HNC47_02756 and HNC47_02757 and HNC47_02758.
- H2O + NAD+ + Xanthine -> Urate + H+ + NADH in the cytosol. Xanthine dehydrogenase (EC 1.17.1.4), encoded by HNC47_02756 and HNC47_02757 and HNC47_02758.
- 5-Phospho-alpha-D-ribose 1-diphosphate + Xanthine -> Xanthosine 5'-phosphate + Diphosphate in the cytosol. Xanthine phosphoribosyltransferase (EC 2.4.2.22, 2.4.2.8), encoded by HNC47_00250.
- Xanthosine 5'-phosphate + H2O -> Phosphate + Xanthosine in the cytosol. 5'-nucleotidase (XMP) (EC 3.1.3.5), encoded by HNC47_02650.
- H2O + Xanthosine -> D-Ribose + Xanthine in the cytosol. Xanthosine hydrolase (EC 3.2.2.1), encoded by HNC47_00034.
- Phosphate + Xanthosine <-> Alpha-D-Ribose 1-phosphate + Xanthine in the cytosol. Purine-nucleoside phosphorylase (Xanthosine) (EC 2.4.2.-, 2.4.2.1), encoded by xapA.
- Adenosine + Phosphate <-> Adenine + Alpha-D-Ribose 1-phosphate in the cytosol. Purine-nucleoside phosphorylase (Adenosine) (EC 2.4.2.1), encoded by HNC47_04401.
- 5-Phospho-alpha-D-ribose 1-diphosphate + Adenine -> Diphosphate + AMP in the cytosol. Adenine phosphoribosyltransferase (EC 2.4.2.7, 2.4.2.8), encoded by HNC47_00443.
- Phosphate + Deoxyadenosine <-> 2-Deoxy-D-ribose 1-phosphate + Adenine in the cytosol. Purine-nucleoside phosphorylase (Deoxyadenosine) (EC 2.4.2.1), encoded by HNC47_04401.
- Phosphate + Deoxyuridine <-> Uracil + 2-Deoxy-D-ribose 1-phosphate in the cytosol. Deoxyuridine phosphorylase (EC 2.4.2.1, 2.4.2.2, 2.4.2.3), encoded by HNC47_04399 or HNC47_04401.
- Deoxyguanosine + Phosphate <-> 2-Deoxy-D-ribose 1-phosphate + Guanine in the cytosol. Purine-nucleoside phosphorylase (Deoxyguanosine) (EC 2.4.2.1, 2.4.2.4), encoded by HNC47_04401.
- Deoxyinosine + Phosphate <-> Hypoxanthine + 2-Deoxy-D-ribose 1-phosphate in the cytosol. Purine-nucleoside phosphorylase (Deoxyinosine) (EC 2.4.2.1, 2.4.2.4), encoded by HNC47_04401.
- Phosphate + Thymidine <-> Thymine + 2-Deoxy-D-ribose 1-phosphate in the cytosol. Thymidine phosphorylase (EC 2.4.2.2, 2.4.2.4), encoded by HNC47_04399.
- Hypoxanthine + 5-Phospho-alpha-D-ribose 1-diphosphate -> IMP + Diphosphate in the cytosol. Hypoxanthine phosphoribosyltransferase (Hypoxanthine) (EC 2.4.2.8), encoded by HNC47_00250 or HNC47_00130.
- H2O + IMP -> Phosphate + Inosine in the cytosol. 5'-nucleotidase (IMP) (EC 3.1.3.5, 3.1.3.99), encoded by HNC47_02650.
- Inosine + H2O -> D-Ribose + Hypoxanthine in the cytosol. Inosine hydrolase (EC 3.2.2.1, 3.2.2.2, 3.2.2.8), encoded by HNC47_00034.
- Phosphate + Inosine <-> Alpha-D-Ribose 1-phosphate + Hypoxanthine in the cytosol. Purine-nucleoside phosphorylase (Inosine) (EC 2.4.2.1, 2.4.2.15), encoded by HNC47_04401.
- Guanosine + Phosphate <-> Alpha-D-Ribose 1-phosphate + Guanine in the cytosol. Purine-nucleoside phosphorylase (Guanosine) (EC 2.4.2.1, 2.4.2.15), encoded by HNC47_04401.
- Guanine + H2O + H+ -> Xanthine + Ammonium in the cytosol. Guanine deaminase (EC 3.5.4.3), encoded by HNC47_02773.
- Guanine + 5-Phospho-alpha-D-ribose 1-diphosphate -> Diphosphate + GMP in the cytosol. Guanine phosphoribosyltransferase (EC 2.4.2.22, 2.4.2.7, 2.4.2.8), encoded by HNC47_00250 or HNC47_00130.
- GMP + ATP <-> ADP + GDP in the cytosol. Guanylate kinase (GMP:ATP) (EC 2.7.4.8), encoded by HNC47_03577.
- H2O + GMP -> Guanosine + Phosphate in the cytosol. 5'-nucleotidase (GMP) (EC 3.1.3.5), encoded by HNC47_02650.
- ATP + Guanosine -> H+ + ADP + GMP in the cytosol. Guanosine kinase (EC 2.7.1.73), encoded by HNC47_00452.
- Uridine + Phosphate <-> Alpha-D-Ribose 1-phosphate + Uracil in the cytosol. Pyrimidine-nucleoside phosphorylase (uracil) (EC 2.4.2.2, 2.4.2.3), encoded by HNC47_03796.
- NAD+ + 5,6-dihydrouracil <-> Uracil + H+ + NADH in the cytosol. Dihydrouracil dehydrogenase (NAD) (EC 1.3.1.1), encoded by HNC47_02092 and HNC47_02091.
- H+ + NADH + O2 + Uracil -> Ureidoacrylate peracid + NAD+ in the cytosol. Pyrimidine oxygenase, encoded by HNC47_01016 and HNC47_01011.
- H2O + Ureidoacrylate peracid -> Peroxyaminoacrylate + H+ + Carbamate in the cytosol. Peroxyureidoacrylate hydrolase (EC 3.5.1.110), encoded by HNC47_01015.
- 2 H+ + Carbamate -> CO2 + Ammonium in the cytosol. Carbamate deaminase (EC 3.5.1.110, 4.2.1.104), spontaneous (no gene).
- Peroxyaminoacrylate + NADH -> 3-Aminoacrylate + H2O + NAD+ in the cytosol. Peroxyaminoacrylate reductase, encoded by HNC47_01014.
- H2O + 3-Aminoacrylate + H+ -> Malonate semialdehyde + Ammonium in the cytosol. 3-aminoacrylate hydrolase (EC 3.5.1.-), encoded by HNC47_01013.
- NADPH + Malonate semialdehyde + H+ -> 3-Hydroxypropanoate + NADP+ in the cytosol. Malonic semialdehyde reductase (EC 1.1.1.-, 1.1.1.298), encoded by HNC47_01012 or HNC47_01528.
- Uracil + 5-Phospho-alpha-D-ribose 1-diphosphate -> UMP + Diphosphate in the cytosol. Uracil phosphoribosyltransferase (EC 2.4.2.9), encoded by HNC47_02420.
- UMP + H2O -> Uridine + Phosphate in the cytosol. 5'-nucleotidase (UMP) (EC 3.1.3.5), encoded by HNC47_02650 or HNC47_04390.
- Uridine + GTP -> UMP + GDP + H+ in the cytosol. Uridine kinase (GTP:Uridine) (EC 2.7.1.48), encoded by HNC47_02008.
- UMP + ATP <-> ADP + UDP in the cytosol. UMP kinase (EC 2.7.4.14, 2.7.4.22, 2.7.4.4), encoded by HNC47_00913 or HNC47_00176.
- Inosine + ATP -> H+ + ADP + IMP in the cytosol. Insosine kinase (EC 2.7.1.73), encoded by HNC47_00452.
- 2 ATP + H+ -> P1,P4-Bis(5'-adenosyl) tetraphosphate + Diphosphate in the cytosol. Ap4A synthetase (EC 2.7.7), encoded by HNC47_04126.
- P1,P4-Bis(5'-adenosyl) tetraphosphate + H2O -> 2 ADP + 2 H+ in the cytosol. Ap4A hydrolase (EC 3.6.1.41), encoded by HNC47_00054.
- H2O + P1,P5-Bis(5'-adenosyl) pentaphosphate -> 2 H+ + ADP + ATP in the cytosol. Ap5A hydrolase (EC 3.6.1.61), encoded by HNC47_00054.
- ATP + H2O + H+ -> ITP + Ammonium in the cytosol. ATP amine hydrolysis (spontaneous) (EC 3.5.4.17, 3.5.4.18), spontaneous (no gene).
- ITP + AMP <-> IDP + ADP in the cytosol. Adentylate kinase (ITP), encoded by HNC47_00449.
- ITP + H2O -> H+ + Phosphate + IDP in the cytosol. Nucleoside-triphosphatase (ITP) (EC 3.6.1, 3.6.1.5), encoded by HNC47_04158 or HNC47_04411.
- ITP + H2O -> IMP + Diphosphate + H+ in the cytosol. Nucleoside triphosphate pyrophosphorylase (itp) (EC 3.6.1.-, 3.6.1.8, 3.6.1.9), encoded by HNC47_02842.
- H2O + CMP -> Cytosine + Alpha-D-Ribose 5-phosphate in the cytosol. CMP nucleosidase (EC 3.2.2.10), no gene assigned.
- Cytosine + H2O + H+ -> Uracil + Ammonium in the cytosol. Cytosine deaminase (EC 3.5.4.1), encoded by HNC47_00312.
- CMP + ATP <-> ADP + CDP in the cytosol. Cytidylate kinase (CMP) (EC 2.7.4.14, 2.7.4.25), encoded by HNC47_00913.
- CDP + ATP <-> ADP + CTP in the cytosol. Nucleoside-diphosphate kinase (ATP:CDP) (EC 2.7.4.6), encoded by HNC47_02443 or HNC47_00449.
- H2O + CTP -> CDP + Phosphate + H+ in the cytosol. Nucleoside-triphosphatase (CTP) (EC 3.6.1.15, 3.6.1.5), encoded by HNC47_04158.
- Reduced thioredoxin + CDP -> H2O + DCDP + Oxidized thioredoxin in the cytosol. Ribonucleoside-diphosphate reductase (CDP) (EC 1.17.4.1), encoded by ((HNC47_02180 and HNC47_02181) and HNC47_03732) or ((HNC47_02180 and HNC47_02181) and HNC47_02517).
- ATP + DCMP <-> ADP + DCDP in the cytosol. Cytidylate kinase (dCMP) (EC 2.7.4.13, 2.7.4.14, 2.7.4.25), encoded by HNC47_00913.
- DCDP + ATP <-> ADP + DCTP in the cytosol. Nucleoside-diphosphate kinase (ATP:dCDP) (EC 2.7.4.6), encoded by HNC47_00449 or HNC47_02443.
- H2O + DCTP + H+ -> DUTP + Ammonium in the cytosol. DCTP deaminase (EC 3.5.4.13), encoded by HNC47_02007.
- H2O + DUTP -> H+ + Diphosphate + DUMP in the cytosol. DUTP diphosphatase (EC 3.6.1.-, 3.6.1.23, 3.6.1.9), encoded by HNC47_03569 or HNC47_02197.
- H2O + DUMP -> Deoxyuridine + Phosphate in the cytosol. 5'-nucleotidase (dUMP) (EC 3.1.3.5, 3.1.3.89), encoded by HNC47_02236 or HNC47_02650 or HNC47_04390.
- Deoxyuridine + ATP -> ADP + H+ + DUMP in the cytosol. Deoxyuridine kinase (ATP:Deoxyuridine) (EC 2.7.1.145, 2.7.1.21), encoded by HNC47_01228.
- 5,10-Methylenetetrahydrofolate + DUMP -> DTMP + 7,8-Dihydrofolate in the cytosol. Thymidylate synthase (EC 2.1.1.45), encoded by HNC47_02724.
- DTMP + ATP <-> ADP + DTDP in the cytosol. DTMP kinase (EC 2.7.4.12, 2.7.4.13, 2.7.4.9), encoded by HNC47_01098.
- DTDP + ATP <-> ADP + DTTP in the cytosol. Nucleoside-diphosphate kinase (ATP:dTDP) (EC 2.7.4.6), encoded by HNC47_00449 or HNC47_02443.
- H2O + DTTP -> Diphosphate + DTMP + H+ in the cytosol. Nucleoside triphosphate pyrophosphorylase (dttp) (EC 3.6.1.19, 3.6.1.9), encoded by HNC47_02684 or HNC47_02197.
- H2O + DTMP -> Phosphate + Thymidine in the cytosol. 5'-nucleotidase (dTMP) (EC 3.1.3.35, 3.1.3.5, 3.1.3.89), encoded by HNC47_02236 or HNC47_02650 or HNC47_04390.
- ATP + Thymidine -> H+ + ADP + DTMP in the cytosol. Thymidine kinase (ATP:thymidine) (EC 2.7.1.145, 2.7.1.21), encoded by HNC47_01228.
- ATP + DUMP <-> DUDP + ADP in the cytosol. Uridylate kinase (dUMP) (EC 2.7.4.13, 2.7.4.4, 2.7.4.9), encoded by HNC47_00176.
- ATP + DUDP <-> DUTP + ADP in the cytosol. Nucleoside-diphosphate kinase (ATP:dUDP) (EC 2.7.4.6), encoded by HNC47_02443 or HNC47_00449.
- H2O + DCTP -> Diphosphate + DCMP + H+ in the cytosol. Nucleoside triphosphate pyrophosphorylase (dctp) (EC 3.6.1.12, 3.6.1.65, 3.6.1.9), encoded by HNC47_02684 or HNC47_02197 or HNC47_01751.
- H2O + DCMP -> Deoxycytidine + Phosphate in the cytosol. 5'-nucleotidase (dCMP) (EC 3.1.3.5, 3.1.3.89), encoded by HNC47_02650 or HNC47_02236.
- Deoxycytidine + H2O + H+ -> Ammonium + Deoxyuridine in the cytosol. Deoxycytidine deaminase (EC 3.5.4.5), encoded by HNC47_02088.
- CDP + Glutaredoxin (reduced) -> Glutaredoxin (oxidized) + H2O + DCDP in the cytosol. Ribonucleoside-diphosphate reductase (CDP) (glutaredoxin), encoded by (HNC47_00851 and (HNC47_02579 and HNC47_02580)) or (HNC47_03539 and (HNC47_02579 and HNC47_02580)) or (HNC47_01638 and (HNC47_02579 and HNC47_02580)) or (HNC47_01063 and (HNC47_02579 and HNC47_02580)).
- H2O + CTP -> Diphosphate + CMP + H+ in the cytosol. Nucleoside triphosphate pyrophosphorylase (ctp) (EC 3.6.1.65, 3.6.1.8, 3.6.1.9), encoded by HNC47_01751 or HNC47_02684.
- 2 H+ + CTP + 2 Flavodoxin reduced -> H2O + 2 Flavodoxin semi oxidized + DCTP in the cytosol. Ribonucleoside-triphosphate reductase (CTP) (flavodoxin), encoded by (HNC47_00665 and HNC47_03901 and HNC47_04236 and HNC47_04235) or (HNC47_02785 and HNC47_03901 and HNC47_04236 and HNC47_04235) or (HNC47_00665 and HNC47_04236) or (HNC47_02785 and HNC47_04236).
- P1,P4-Bis(5'-guanosyl) tetraphosphate + H2O -> 2 GDP + 2 H+ in the cytosol. Gp4G hydrolase, encoded by HNC47_00054.
- H2O + GTP + H+ -> XTP + Ammonium in the cytosol. GTP amine hydrolysis (spontaneous), spontaneous (no gene).
- H2O + XTP -> Phosphate + XDP + H+ in the cytosol. Nucleoside-triphosphatase (XTP) (EC 3.6.1), encoded by HNC47_04411.
- XTP + H2O -> Xanthosine 5'-phosphate + Diphosphate + H+ in the cytosol. Nucleoside triphosphate pyrophosphorylase (xtp) (EC 3.6.1.-, 3.6.1.66), encoded by HNC47_02842.
- GTP -> 3',5'-Cyclic GMP + Diphosphate in the cytosol. Guanylate cyclase (EC 4.6.1.1, 4.6.1.2), no gene assigned.
- 3',5'-Cyclic GMP + H2O -> GMP + H+ in the cytosol. 3',5'-cyclic-nucleotide phosphodiesterase (EC 3.1.4.17, 3.1.4.35), encoded by HNC47_01475.
- GDP + ATP <-> ADP + GTP in the cytosol. Nucleoside-diphosphate kinase (ATP:GDP) (EC 2.7.4.6), encoded by HNC47_00449 or HNC47_02443.
- UDP + ATP <-> ADP + UTP in the cytosol. Nucleoside-diphosphate kinase (ATP:UDP) (EC 2.7.4.6), encoded by HNC47_00449 or HNC47_02443.
- UTP + H2O -> UMP + Diphosphate + H+ in the cytosol. Nucleoside triphosphate pyrophosphorylase (utp) (EC 3.6.1.8, 3.6.1.9), encoded by HNC47_02684.
- 2 Flavodoxin reduced + 2 H+ + UTP -> 2 Flavodoxin semi oxidized + DUTP + H2O in the cytosol. Ribonucleoside-triphosphate reductase (UTP) (flavodoxin), encoded by (HNC47_00665 and HNC47_03901 and HNC47_04236 and HNC47_04235) or (HNC47_02785 and HNC47_03901 and HNC47_04236 and HNC47_04235) or (HNC47_00665 and HNC47_04236) or (HNC47_02785 and HNC47_04236).
- Nicotinate D-ribonucleotide + ATP + H+ <-> Deamino-NAD+ + Diphosphate in the cytosol. Nicotinate-nucleotide adenylyltransferase (EC 2.7.7.1, 2.7.7.18), encoded by HNC47_00620.
- Xanthosine 5'-phosphate + H2O -> Xanthosine + Phosphate in the periplasm. 5'-nucleotidase (XMP) (EC 3.1.3.5), encoded by HNC47_00455 or HNC47_04044.
- H2O + IMP -> Phosphate + Inosine in the periplasm. 5'-nucleotidase (IMP) (EC 3.1.3.5, 3.1.3.99), encoded by HNC47_00455 or HNC47_04044.
- H2O + DIMP -> Phosphate + Deoxyinosine in the periplasm. 5'-nucleotidase (dIMP) (periplasm), encoded by HNC47_00455 or HNC47_04044.
- DUMP + H2O -> Phosphate + Deoxyuridine in the periplasm. 5'-nucleotidase (dUMP) (EC 3.1.3.5, 3.1.3.89), encoded by HNC47_00455 or HNC47_04044.
- H2O + UMP -> Phosphate + Uridine in the periplasm. 5'-nucleotidase (UMP) (EC 3.1.3.5), encoded by HNC47_00455 or HNC47_04044.
- DCMP + H2O -> Phosphate + Deoxycytidine in the periplasm. 5'-nucleotidase (dCMP) (EC 3.1.3.5, 3.1.3.89), encoded by HNC47_00455 or HNC47_04044.
- H2O + CMP -> Cytidine + Phosphate in the cytosol. 5'-nucleotidase (CMP) (EC 3.1.3.5, 3.1.3.91), encoded by HNC47_02650.
- Cytidine + H2O + H+ -> Uridine + Ammonium in the cytosol. Cytidine deaminase (EC 3.5.4.5), encoded by HNC47_02088.
- Cytidine + GTP -> CMP + GDP + H+ in the cytosol. Cytidine kinase (GTP) (EC 2.7.1.213, 2.7.1.48), encoded by HNC47_02008.
- H2O + CMP -> Phosphate + Cytidine in the periplasm. 5'-nucleotidase (CMP) (EC 3.1.3.5, 3.1.3.91), encoded by HNC47_00455 or HNC47_04044.
- H2O + DTMP -> Phosphate + Thymidine in the periplasm. 5'-nucleotidase (dTMP) (EC 3.1.3.35, 3.1.3.5, 3.1.3.89), encoded by HNC47_00455 or HNC47_04044.
- H2O + DAMP -> Deoxyadenosine + Phosphate in the periplasm. 5'-nucleotidase (dAMP) (EC 3.1.3.5, 3.1.3.89), encoded by HNC47_00455 or HNC47_04044.
- H2O + AMP -> Adenosine + Phosphate in the cytosol. 5'-nucleotidase (AMP) (EC 3.1.3.5), encoded by HNC47_02650.
- Adenosine + H2O + H+ -> Inosine + Ammonium in the cytosol. Adenosine deaminase (EC 3.5.4.4), encoded by HNC47_01605.
- Adenosine + ATP -> H+ + AMP + ADP in the cytosol. Adenosine kinase (EC 2.7.1.20, 2.7.1.74), encoded by HNC47_00449.
- H2O + AMP -> Phosphate + Adenosine in the periplasm. 5'-nucleotidase (AMP) (EC 3.1.3.5), encoded by HNC47_00455 or HNC47_04044.
- DGMP + H2O -> Deoxyguanosine + Phosphate in the periplasm. 5'-nucleotidase (dGMP) (EC 3.1.3.5, 3.1.3.89), encoded by HNC47_00455 or HNC47_04044.
- H2O + GMP -> Phosphate + Guanosine in the periplasm. 5'-nucleotidase (GMP) (EC 3.1.3.5), encoded by HNC47_00455 or HNC47_04044.
- H2O + GTP -> Phosphate + GDP + H+ in the cytosol. Nucleoside-triphosphatase (GTP) (EC 3.6.1.15, 3.6.1.5, 3.6.5.1), encoded by HNC47_04158.
- H2O + GTP -> GDP + Phosphate + H+ in the periplasm. Nucleoside-triphosphatase (GTP) (periplasm) (EC 3.6.1.15, 3.6.1.5, 3.6.5.1), encoded by HNC47_00985.
- H2O + GTP -> Diphosphate + GMP + H+ in the cytosol. Nucleoside triphosphate pyrophosphorylase (gtp) (EC 3.6.1.-, 3.6.1.8, 3.6.1.9), encoded by HNC47_00105 or HNC47_02684.
- H2O + ATP -> Diphosphate + AMP + H+ in the cytosol. Nucleoside triphosphate pyrophosphorylase (atp) (EC 3.6.1.8, 3.6.1.9), encoded by HNC47_02684.
- H2O + GTP -> Guanosine + Inorganic triphosphate in the cytosol. Nucleoside triphosphate tripolyhydrolase, encoded by HNC47_00165.
- ADP + Reduced thioredoxin -> DADP + H2O + Oxidized thioredoxin in the cytosol. Ribonucleoside-diphosphate reductase (ADP) (EC 1.17.4.1), encoded by ((HNC47_02180 and HNC47_02181) and HNC47_02517) or ((HNC47_02180 and HNC47_02181) and HNC47_03732).
- DAMP + ATP <-> ADP + DADP in the cytosol. Deoxyadenylate kinase (EC 2.7.4.11, 2.7.4.13, 2.7.4.3), encoded by HNC47_00449.
- DADP + ATP <-> ADP + DATP in the cytosol. Nucleoside-diphosphate kinase (ATP:dADP) (EC 2.7.4.6), encoded by HNC47_00449 or HNC47_02443.
- DATP + H2O + H+ -> DITP + Ammonium in the cytosol. DATP amine hydrolysis (spontaneous), spontaneous (no gene).
- DITP + H2O -> DIDP + Phosphate + H+ in the cytosol. Nucleoside-triphosphatase (dITP), encoded by HNC47_04411.
- DITP + H2O -> Diphosphate + DIMP + H+ in the cytosol. Nucleoside triphosphate pyrophosphorylase (ditp) (EC 3.6.1.-, 3.6.1.66), encoded by HNC47_02842.
- DIMP + H2O -> Phosphate + Deoxyinosine in the cytosol. 5'-nucleotidase (dIMP), encoded by HNC47_02236 or HNC47_02650.
- H2O + DATP -> Diphosphate + DAMP + H+ in the cytosol. Nucleoside triphosphate pyrophosphorylase (datp) (EC 3.6.1.19, 3.6.1.9), encoded by HNC47_02684 or HNC47_01864.
- DAMP + H2O -> Deoxyadenosine + Phosphate in the cytosol. 5'-nucleotidase (dAMP) (EC 3.1.3.5, 3.1.3.89), encoded by HNC47_02236 or HNC47_02650.
- Deoxyadenosine + H2O + H+ -> Deoxyinosine + Ammonium in the cytosol. Deoxyadenosine deaminase (EC 3.5.4.4), encoded by HNC47_01605.
- DAMP + ATP <-> ADP + DADP in the cytosol. Deoxyadenylate kinase (EC 2.7.4.11, 2.7.4.13, 2.7.4.3), encoded by HNC47_00449.
- ADP + Glutaredoxin (reduced) -> Glutaredoxin (oxidized) + DADP + H2O in the cytosol. Ribonucleoside-diphosphate reductase (ADP) (glutaredoxin), encoded by (HNC47_01063 and (HNC47_02579 and HNC47_02580)) or (HNC47_03539 and (HNC47_02579 and HNC47_02580)) or (HNC47_01638 and (HNC47_02579 and HNC47_02580)) or (HNC47_00851 and (HNC47_02579 and HNC47_02580)).
- Reduced thioredoxin + GDP -> DGDP + H2O + Oxidized thioredoxin in the cytosol. Ribonucleoside-diphosphate reductase (GDP) (EC 1.17.4.1), encoded by ((HNC47_02180 and HNC47_02181) and HNC47_03732) or ((HNC47_02180 and HNC47_02181) and HNC47_02517).
- DGMP + ATP <-> ADP + DGDP in the cytosol. Deoxyguanylate kinase (dGMP:ATP) (EC 2.7.4.12, 2.7.4.13, 2.7.4.8), encoded by HNC47_03577.
- ATP + DGDP <-> ADP + DGTP in the cytosol. Nucleoside-diphosphate kinase (ATP:dGDP) (EC 2.7.4.6), encoded by HNC47_00449 or HNC47_02443.
- H2O + DGTP -> Diphosphate + DGMP + H+ in the cytosol. Nucleoside triphosphate pyrophosphorylase (dgtp) (EC 3.6.1.-, 3.6.1.19, 3.6.1.9), encoded by HNC47_00105 or HNC47_02684.
- H2O + DGMP -> Deoxyguanosine + Phosphate in the cytosol. 5'-nucleotidase (dGMP) (EC 3.1.3.5, 3.1.3.89), encoded by HNC47_02236 or HNC47_02650.
- H2O + DGTP -> Deoxyguanosine + Inorganic triphosphate in the cytosol. Nucleoside triphosphate tripolyhydrolase (EC 3.1.5.1), encoded by HNC47_00165.
- GDP + Glutaredoxin (reduced) -> Glutaredoxin (oxidized) + DGDP + H2O in the cytosol. Ribonucleoside-diphosphate reductase (GDP) (glutaredoxin), encoded by (HNC47_00851 and (HNC47_02579 and HNC47_02580)) or (HNC47_03539 and (HNC47_02579 and HNC47_02580)) or (HNC47_01063 and (HNC47_02579 and HNC47_02580)) or (HNC47_01638 and (HNC47_02579 and HNC47_02580)).
- Reduced thioredoxin + UDP -> Oxidized thioredoxin + H2O + DUDP in the cytosol. Ribonucleoside-diphosphate reductase (UDP) (EC 1.17.4.1), encoded by ((HNC47_02180 and HNC47_02181) and HNC47_03732) or ((HNC47_02180 and HNC47_02181) and HNC47_02517).
- UDP + Glutaredoxin (reduced) -> Glutaredoxin (oxidized) + DUDP + H2O in the cytosol. Ribonucleoside-diphosphate reductase (UDP) (glutaredoxin), encoded by (HNC47_00851 and (HNC47_02579 and HNC47_02580)) or (HNC47_01063 and (HNC47_02579 and HNC47_02580)) or (HNC47_03539 and (HNC47_02579 and HNC47_02580)) or (HNC47_01638 and (HNC47_02579 and HNC47_02580)).
- ATP + 2 H+ + 2 Flavodoxin reduced -> DATP + 2 Flavodoxin semi oxidized + H2O in the cytosol. Ribonucleoside-triphosphate reductase (ATP) (flavodoxin), encoded by (HNC47_00665 and HNC47_03901 and HNC47_04236 and HNC47_04235) or (HNC47_02785 and HNC47_03901 and HNC47_04236 and HNC47_04235) or (HNC47_00665 and HNC47_04236) or (HNC47_02785 and HNC47_04236).
- GTP + 2 H+ + 2 Flavodoxin reduced -> H2O + 2 Flavodoxin semi oxidized + DGTP in the cytosol. Ribonucleoside-triphosphate reductase (GTP) (flavodoxin), encoded by (HNC47_00665 and HNC47_03901 and HNC47_04236 and HNC47_04235) or (HNC47_02785 and HNC47_03901 and HNC47_04236 and HNC47_04235) or (HNC47_00665 and HNC47_04236) or (HNC47_02785 and HNC47_04236).
- 2 GTP -> Cyclic diguanosine monophosphate + 2 Diphosphate in the cytosol. Diguanylate cyclase, encoded by HNC47_01500.

Genes: HNC47_04215, HNC47_01013, HNC47_01605, HNC47_03614, HNC47_00449, HNC47_03760, HNC47_03304, HNC47_02938, HNC47_00443, HNC47_01929, HNC47_00054, HNC47_04126, HNC47_00312, HNC47_02088, HNC47_02008, HNC47_00913, HNC47_02007, HNC47_03577, HNC47_01098, HNC47_02092, HNC47_02091, HNC47_01228, HNC47_04399, HNC47_04401, HNC47_03569, HNC47_02197, HNC47_00452, HNC47_02773, HNC47_00250, HNC47_00130, HNC47_02756, HNC47_02757, HNC47_02758, HNC47_00034, HNC47_01012, HNC47_01528, HNC47_02443, HNC47_00620, HNC47_02236, HNC47_02650, HNC47_04390, HNC47_00455, HNC47_04044, HNC47_04158, HNC47_04411, HNC47_00985, HNC47_00105, HNC47_02684, HNC47_02842, HNC47_01751, HNC47_01864, HNC47_00165, HNC47_01475, HNC47_01014, HNC47_03796, HNC47_01016, HNC47_01011, HNC47_02180, HNC47_02181, HNC47_02517, HNC47_03732, HNC47_01063, HNC47_02579, HNC47_02580, HNC47_03539, HNC47_01638, HNC47_00851, HNC47_00665, HNC47_03901, HNC47_04236, HNC47_04235, HNC47_02785, HNC47_02724, HNC47_00176, HNC47_02420, HNC47_01015, xapA, HNC47_01500

Subsystem: Nucleotide Salvage Pathway